One subsystem of AGORA2 Clostridioides difficile CD37, a genome-scale metabolic model of Clostridioides difficile CD37, version 2.01: 7 reactions and 4 genes.

1. Ferrochelatase, Cytosol
   Fe2+ + Protoporphyrin → 2 H+ + Protoheme  (cytosol)

2. glutamate-1-semialdehyde aminotransferase, EC 5.4.3.8
   L-Glutamate 1-semialdehyde ⇌ 5-Amino-4-oxopentanoate  (cytosol)

3. Porphobilinogen Synthase, EC 4.2.1.24
   2 5-Amino-4-oxopentanoate → 2 H2O + H+ + Porphobilinogen  (cytosol)
   Genes: MUI_RS0114220

4. Hydroxymethylbilane Synthase, EC 2.5.1.61, 4.3.1.8
   H2O + 4 Porphobilinogen → Hydroxymethylbilane + 4 Ammonium  (cytosol)
   Genes: MUI_RS0114210

5. Uroporphyrinogen-Iii Synthase, EC 4.2.1.75
   Hydroxymethylbilane → H2O + Uroporphyrinogen III  (cytosol)
   Genes: MUI_RS0114215

6. Uroporphyrinogen Decarboxylase (Uroporphyrinogen Iii), EC 4.1.1.37
   4 H+ + Uroporphyrinogen III → 4 CO2 + Coproporphyrinogen III  (cytosol)

7. Coproporphyrinogen Oxidase (O2 Required), EC 1.3.3.3
   Coproporphyrinogen III + 2 H+ + O2 → 2 CO2 + 2 H2O + Protoporphyrinogen IX  (cytosol)
   Genes: MUI_RS0105775

Subsystem: Heme synthesis